Nitrogen metabolism in Corynebacterium glutamicum ATCC 13032
Subsystem of iCW773 (harounbensaadi/GSM-Corynebacterium-glutamicum), a genome-scale metabolic model of Corynebacterium glutamicum ATCC 13032. It holds 6 reactions and 6 genes.
The model file names no subsystems; reactions are grouped by the subsystem or pathway that their identifiers have in BiGG, VMH, KEGG or MetaCyc, so a group may be only a fragment of its pathway.

reaction | equation | compartment | EC | gene rule | PMID
CBMKr: Carbamate kinase | ATP + CO2 + Ammonium ⇌ ADP + Carbamoyl phosphate + 2 H+ | cytosol | 2.7.2.2 | - | -
NHFRBO: NADH:flavorubredoxin oxidoreductase | H+ + NADH + 2 Nitric oxide → H2O + Nitrous oxide + NAD+ | cytosol | 1.7.1.14 | cg2999 or cg0131 | - Closed in the default model.
NO3R1bpp: Nitrate reductase (UbiquinoL_8) | Nitrate [extracellular space] + UbiquinoL_8 [cytosol] → H2O [extracellular space] + Nitrite [extracellular space] + Ubiquinone-8 [cytosol] | several | - | cg1341 and cg1342 and cg1343 and cg1344 | - Closed in the default model.
NTRIR3pp: nitrite Reductase (Ubiquinole-8) | 2 H+ [extracellular space] + Nitrite [extracellular space] + 3 UbiquinoL_8 [cytosol] → 2 H2O [extracellular space] + Ammonium [extracellular space] + 3 Ubiquinone-8 [cytosol] | several | - | - | - Closed in the default model.
NTRIR4pp: nitrite Reductase (Menaquinole-8) | 2 H+ [extracellular space] + 3 Menaquinol 8 [cytosol] + Nitrite [extracellular space] → 2 H2O [extracellular space] + 3 Menaquinone 8 [cytosol] + Ammonium [extracellular space] | several | - | - | - Closed in the default model.
NO3R2bpp: Nitrate reductase (MenaquinoL_8) | Menaquinol 8 [cytosol] + Nitrate [extracellular space] → H2O [extracellular space] + Menaquinone 8 [cytosol] + Nitrite [extracellular space] | several | 1.7.99.4 | cg1341 and cg1342 and cg1343 and cg1344 | - Closed in the default model.